C_beijerinckii_791 (DriesClose/Validation-PaRMMoSaHN): C4 photosynthetic carbon assimilation cycle, NADP-ME type
Organism: an organism or community that the file does not name
5 reactions and 7 genes.

1. carbonate hydro-lyase (carbon-dioxide-forming), EC 4.2.1.1
   H+ + H2CO3 <-> H2O + CO2  (cytosol)
   Genes: HFBJIN_15515 and HFBJIN_15540 and HFBJIN_15545

2. (S)-Malate:NADP+ oxidoreductase(oxaloacetate-decarboxylating), EC 1.1.1.40
   NADP + L-Malate -> CO2 + Pyruvate + NADPH  (cytosol)
   Genes: HFBJIN_20495 or HFBJIN_26290

3. ATP:pyruvate,phosphate phosphotransferase, EC 2.7.9.1
   Phosphate + Pyruvate + ATP -> PPi + 2 H+ + AMP + Phosphoenolpyruvate  (cytosol)
   Genes: HFBJIN_04710

4. phosphate:oxaloacetate carboxy-lyase (adding phosphate;phosphoenolpyruvate-forming), EC 4.1.1.31
   H2O + CO2 + Phosphoenolpyruvate -> Phosphate + H+ + Oxaloacetate  (cytosol)

5. oxaloacetate carboxy-lyase (pyruvate-forming), EC 1.1.1.40
   H+ + Oxaloacetate -> CO2 + Pyruvate  (cytosol)
   Genes: HFBJIN_25400 or HFBJIN_20495 or HFBJIN_26290

Genes: HFBJIN_15515, HFBJIN_15540, HFBJIN_15545, HFBJIN_04710, HFBJIN_20495, HFBJIN_26290, HFBJIN_25400